Purine and Pyrimidine Biosynthesis in Saccharomyces cerevisiae S288C
Subsystem of Results_151015_negative_control_0.25_iMM904_NADcorrected_1127_FTHFLm_YPD (tlawrence3/Tasmanian-Devil), a genome-scale metabolic model of Saccharomyces cerevisiae S288C. It holds 4 reactions and 5 genes.
The model file names no subsystems; reactions are grouped by the subsystem or pathway that their identifiers have in BiGG, VMH, KEGG or MetaCyc, so a group may be only a fragment of its pathway.

1. Adenylosuccinate synthase (R_ADSS), EC 6.3.4.4
   L_Aspartate + GTP + IMP => N6 1 2 Dicarboxyethyl AMP + GDP + 2 H + Phosphate  (cytosol)
   Genes: ADE12

2. Adenylsuccinate lyase (R_ADSL1r), EC 4.3.2.2
   N6 1 2 Dicarboxyethyl AMP <=> AMP + Fumarate  (cytosol)
   Genes: ADE13

3. CTP synthase (glutamine) (R_CTPS2), EC 6.3.4.2
   ATP + L_Glutamine + H2O + UTP => ADP + CTP + L_Glutamate + 2 H + Phosphate  (cytosol)
   Genes: URA7 or URA8

4. Guanylate kinase  GMPdATP (R_GK2), EC 2.7.4.8
   dATP + GMP <=> dADP + GDP  (cytosol)
   Genes: GUK1

Genes: ADE13, ADE12, URA7, URA8, GUK1